Genome-scale model of Yarrowia lipolytica W29 (yhong075-sketch/iyali26_gem): Lysine biosynthesis
Organism: Yarrowia lipolytica
9 reactions and 10 genes.

reaction | equation | compartment | EC | gene rule | PMID
2-aminoadipate transaminase | 2-oxoadipic acid + L-glutamate + 2 H+_p+1 ⇌ 2-oxoglutarate + L-2-aminoadipate | cytoplasm | 2.6.1.39, 2.6.1.57 | COBRAProtein18 or YALI1_E24922g or YALI1_E34072g | -
saccharopine dehydrogenase (NAD, L-lysine forming) | H2O + NAD + L-saccharopine ⇌ 2-oxoglutarate + NADH + L-lysine | cytoplasm | 1.5.1.7 | COBRAProtein615 | -
L-aminoadipate-semialdehyde dehydrogenase (NADPH) | H+_p+1 + NADPH + L-2-aminoadipate ⇌ H2O + NADP(+)_C21H28N7O17P3 + L-allysine | cytoplasm | 1.2.1.31 | COBRAProtein463 and COBRAProtein464 | -
saccharopine dehydrogenase (NADP, L-glutamate forming) | H+_p+1 + NADPH + L-glutamate + L-allysine ⇌ H2O + NADP(+)_C21H28N7O17P3 + L-saccharopine | cytoplasm | 1.5.1.10 | YALI1_D29481g | -
homocitrate synthase | acetyl-CoA + 2-oxoglutarate + H2O → CoA + homocitrate | nucleus | 2.3.3.14 | COBRAProtein421 | -
homocitrate synthase | H2O + acetyl-CoA + 2-oxoglutarate → CoA + homocitrate | mitochondria | 2.3.3.14 | COBRAProtein421 | -
2-methylcitrate dehydratase | homocitrate ⇌ H2O + but-1-ene-1,2,4-tricarboxylic acid + 3 H+_p+1 | mitochondria | 4.2.1.114, 4.2.1.36 | COBRAProtein33 | -
homoacontinate hydratase | H2O + but-1-ene-1,2,4-tricarboxylic acid + 3 H+_p+1 ⇌ homoisocitrate | mitochondria | 4.2.1.36 | COBRAProtein33 | -
homoisocitrate dehydrogenase | NAD + homoisocitrate → 2 H+_p+1 + NADH + CO2 + 2-oxoadipic acid | mitochondria | 1.1.1.87 | YALI1_D13238g | -